One subsystem of Parabacteroides johnsonii DSM 18315 (cgj-tang/MAMBO_MCMC_run), a genome-scale metabolic model of Parabacteroides johnsonii DSM 18315: 58 reactions and 24 genes.
The model file names no subsystems; reactions are grouped by the subsystem or pathway that their identifiers have in BiGG, VMH, KEGG or MetaCyc, so a group may be only a fragment of its pathway.

1. adenylate kinase, EC 2.7.4.3
   AMP + ATP <=> 2 ADP  (cytosol)
   Genes: 537006.5.peg.2463

2. adentylate kinase (GTP), EC 2.7.4.3
   AMP + GTP <=> ADP + GDP  (cytosol)
   Genes: 537006.5.peg.2463

3. ADPribose diphosphatase, EC 3.6.1.13
   ADPribose + Water => AMP + 2 proton + alpha-D-Ribose 5-phosphate  (cytosol)
   Genes: 0000000.0.peg.1911

4. AMP nucleosidase, EC 3.2.2.4
   AMP + Water => Adenine + alpha-D-Ribose 5-phosphate  (cytosol)
   Genes: 0000000.0.peg.1947

5. purine-nucleoside phosphorylase (Adenosine), EC 3.4.2.1
   Adenosine + hydrogenphosphate <=> Adenine + alpha-D-Ribose 1-phosphate  (cytosol)
   Genes: 0000000.0.peg.2290 or 0000000.0.peg.3468

6. purine-nucleoside phosphorylase (Deoxyadenosine), EC 3.4.2.1
   2-deoxyadenosine + hydrogenphosphate <=> 2-Deoxy-D-ribose 1-phosphate + Adenine  (cytosol)
   Genes: 0000000.0.peg.2290 or 0000000.0.peg.3468

7. deoxyuridine phosphorylase, EC 2.4.2.1, 2.4.2.2, 2.4.2.3
   Deoxyuridine + hydrogenphosphate <=> 2-Deoxy-D-ribose 1-phosphate + uracil  (cytosol)
   Genes: 0000000.0.peg.2290 or 0000000.0.peg.3468

8. purine-nucleoside phosphorylase (Deoxyguanosine), EC 3.4.2.1
   Deoxyguanosine + hydrogenphosphate <=> 2-Deoxy-D-ribose 1-phosphate + Guanine  (cytosol)
   Genes: 0000000.0.peg.2290 or 0000000.0.peg.3468

9. purine-nucleoside phosphorylase (Deoxyinosine), EC 3.4.2.1
   Deoxyinosine + hydrogenphosphate <=> 2-Deoxy-D-ribose 1-phosphate + Hypoxanthine  (cytosol)
   Genes: 0000000.0.peg.2290 or 0000000.0.peg.3468

10. hypoxanthine phosphoribosyltransferase (Hypoxanthine), EC 2.4.2.8
   Hypoxanthine + 5-Phospho-alpha-D-ribose 1-diphosphate => IMP + Diphosphate  (cytosol)
   Genes: 0000000.0.peg.2464

11. 5'-nucleotidase (IMP), EC 3.1.3.5
   Water + IMP => Inosine + hydrogenphosphate  (cytosol)

12. Inosine hydrolase, EC 3.2.2.8
   Water + Inosine => Hypoxanthine + D-ribose  (cytosol)
   Genes: 0000000.0.peg.1029

13. purine-nucleoside phosphorylase (Inosine), EC 3.4.2.1
   Inosine + hydrogenphosphate <=> Hypoxanthine + alpha-D-Ribose 1-phosphate  (cytosol)
   Genes: 0000000.0.peg.2290 or 0000000.0.peg.3468

14. purine-nucleoside phosphorylase (Guanosine), EC 3.4.2.1
   Guanosine + hydrogenphosphate <=> Guanine + alpha-D-Ribose 1-phosphate  (cytosol)
   Genes: 0000000.0.peg.2290 or 0000000.0.peg.3468

15. guanine deaminase, EC 3.5.4.3
   Guanine + Water + proton => Ammonium + Xanthine  (cytosol)
   Genes: 0000000.0.peg.1938

16. purine-nucleoside phosphorylase (Xanthosine), EC 3.4.2.1
   hydrogenphosphate + xanthosine <=> alpha-D-Ribose 1-phosphate + Xanthine  (cytosol)
   Genes: 0000000.0.peg.2290 or 0000000.0.peg.3468

17. xanthine phosphoribosyltransferase, EC 2.4.2.22, 2.4.2.8
   5-Phospho-alpha-D-ribose 1-diphosphate + Xanthine => Diphosphate + Xanthosine 5'-phosphate  (cytosol)
   Genes: 0000000.0.peg.2397 or 0000000.0.peg.2464

18. 5'-nucleotidase (XMP), EC 3.1.3.5
   Water + Xanthosine 5'-phosphate => hydrogenphosphate + xanthosine  (cytosol)

19. Xanthosine hydrolase, EC 3.2.2.8
   Water + xanthosine => D-ribose + Xanthine  (cytosol)
   Genes: 0000000.0.peg.1029

20. guanine phosphoribosyltransferase, EC 2.4.2.8
   Guanine + 5-Phospho-alpha-D-ribose 1-diphosphate => GMP + Diphosphate  (cytosol)
   Genes: 0000000.0.peg.2464

21. guanylate kinase (GMP:ATP), EC 2.7.4.8
   ATP + GMP <=> ADP + GDP  (cytosol)
   Genes: 0000000.0.peg.2226

22. 5'-nucleotidase (GMP), EC 3.1.3.5
   GMP + Water => Guanosine + hydrogenphosphate  (cytosol)

23. uracil phosphoribosyltransferase, EC 2.4.2.9
   5-Phospho-alpha-D-ribose 1-diphosphate + uracil => Diphosphate + UMP  (cytosol)
   Genes: 0000000.0.peg.912

24. 5'-nucleotidase (UMP), EC 3.1.3.5
   Water + UMP => hydrogenphosphate + Uridine  (cytosol)

25. uridine kinase (ATP:Uridine), EC 2.7.1.48
   ATP + Uridine => ADP + proton + UMP  (cytosol)
   Genes: 0000000.0.peg.378

26. UMP kinase, EC 2.7.4.14, 2.7.4.22, 2.7.4.4
   ATP + UMP <=> ADP + UDP  (cytosol)
   Genes: 537006.5.peg.214

27. uridine kinase (GTP:Uridine), EC 2.7.1.48
   GTP + Uridine => GDP + proton + UMP  (cytosol)
   Genes: 0000000.0.peg.378

28. cytidylate kinase (CMP), EC 2.7.4.14, 2.7.4.25
   ATP + CMP <=> ADP + CDP  (cytosol)
   Genes: 0000000.0.peg.1521 or 0000000.0.peg.3347

29. nucleoside-diphosphate kinase (ATP:CDP), EC 3.6.1.6
   ATP + CDP <=> ADP + CTP  (cytosol)
   Genes: 0000000.0.peg.2360

30. ribonucleoside-triphosphate reductase (CTP), EC 1.17.4.2
   CTP + Reduced thioredoxin => dCTP + Water + Oxidized thioredoxin  (cytosol)
   Genes: 0000000.0.peg.3705

31. nucleoside-diphosphate kinase (ATP:dCDP), EC 2.7.4.6
   ATP + dCDP <=> ADP + dCTP  (cytosol)
   Genes: 0000000.0.peg.2360

32. cytidylate kinase (dCMP), EC 2.7.4.14
   ATP + dCMP <=> ADP + dCDP  (cytosol)
   Genes: 0000000.0.peg.1521 or 0000000.0.peg.3347

33. deoxycytidine deaminase, EC 3.5.4.14
   Deoxycytidine + Water + proton => Deoxyuridine + Ammonium  (cytosol)
   Genes: 0000000.0.peg.3453

34. deoxyguanylate kinase (dGMP:ATP), EC 1.14.99.25
   ATP + dGMP <=> ADP + dGDP  (cytosol)
   Genes: 0000000.0.peg.2226

35. Nucleoside-diphosphate kinase (ATP:dGDP), EC 2.7.4.6
   ATP + dGDP <=> ADP + dGTP  (cytosol)
   Genes: 0000000.0.peg.2360

36. Nucleoside triphosphate tripolyhydrolase, EC 3.1.5.1
   dGTP + Water => Deoxyguanosine + triphosphate(5-)  (cytosol)
   Genes: 0000000.0.peg.208

37. nucleoside-diphosphate kinase (ATP:GDP), EC 3.4.13.3
   ATP + GDP <=> ADP + GTP  (cytosol)
   Genes: 0000000.0.peg.2360

38. nucleoside-diphosphate kinase (ATP:UDP), EC 3.6.1.6
   ATP + UDP <=> ADP + UTP  (cytosol)
   Genes: 537006.5.peg.2360

39. ribonucleoside-triphosphate reductase (UTP), EC 1.17.4.2
   Reduced thioredoxin + UTP => dUTP + Water + Oxidized thioredoxin  (cytosol)
   Genes: 0000000.0.peg.3705

40. dUTP diphosphatase, EC 3.6.1.-, 3.6.1.23, 3.6.1.9
   dUTP + Water => dUMP + proton + Diphosphate  (cytosol)
   Genes: 0000000.0.peg.367

41. 5'-nucleotidase (dUMP), EC 3.1.3.5
   dUMP + Water => Deoxyuridine + hydrogenphosphate  (cytosol)
   Genes: 0000000.0.peg.107

42. thymidylate synthase, EC 2.1.1.45
   dUMP + 5,10-Methylenetetrahydrofolate => 7,8-Dihydrofolate + dTMP  (cytosol)
   Genes: 0000000.0.peg.3338

43. dTMP kinase, EC 1.4.3.3
   ATP + dTMP => ADP + dTDP  (cytosol)

44. nucleoside-diphosphate kinase (ATP:dTDP), EC 3.6.1.6
   ATP + dTDP <=> ADP + dTTP  (cytosol)
   Genes: 0000000.0.peg.2360

45. Nucleoside triphosphate pyrophosphorylase (dttp), EC 3.6.1.19
   dTTP + Water => dTMP + proton + Diphosphate  (cytosol)

46. 5'-nucleotidase (dTMP), EC 3.1.3.5
   dTMP + Water => hydrogenphosphate + Thymidine  (cytosol)

47. Nucleoside-diphosphate kinase (ATP:dUDP), EC 2.7.4.6
   ATP + dUDP <=> ADP + dUTP  (cytosol)
   Genes: 0000000.0.peg.2360

48. Nucleoside-diphosphate kinase (ATP:dADP), EC 2.7.4.6
   ATP + dADP <=> ADP + dATP  (cytosol)
   Genes: 0000000.0.peg.2360

49. nicotinate-nucleotide adenylyltransferase, EC 2.7.7.18
   ATP + proton + Nicotinate D-ribonucleotide => Deamino-NAD+ + Diphosphate  (cytosol)
   Genes: 0000000.0.peg.2228

50. 5'-nucleotidase (CMP), EC 3.1.3.5
   CMP + Water => Cytidine + hydrogenphosphate  (cytosol)

51. cytidine deaminase, EC 3.5.4.5
   Cytidine + Water + proton => Ammonium + Uridine  (cytosol)
   Genes: 0000000.0.peg.3453

52. ATPcytidine 5-phosphotransferase, EC 2.7.1.213, 2.7.1.48
   ATP + Cytidine => ADP + CMP + proton  (cytosol)
   Genes: 0000000.0.peg.378

53. cytidine kinase (GTP), EC 2.7.1.48
   Cytidine + GTP => CMP + GDP + proton  (cytosol)
   Genes: 0000000.0.peg.378

54. 5'-nucleotidase (dAMP), EC 3.1.3.5
   dAMP(2-) + Water => 2-deoxyadenosine + hydrogenphosphate  (cytosol)

55. 5'-nucleotidase (AMP), EC 3.1.3.5
   AMP + Water => Adenosine + hydrogenphosphate  (cytosol)

56. 5'-nucleotidase (dGMP), EC 3.1.3.5
   dGMP + Water => Deoxyguanosine + hydrogenphosphate  (cytosol)

57. ribonucleoside-triphosphate reductase (ATP), EC 1.17.4.2
   ATP + Reduced thioredoxin => dATP + Water + Oxidized thioredoxin  (cytosol)
   Genes: 0000000.0.peg.3705

58. ribonucleoside-triphosphate reductase (GTP), EC 1.17.4.2
   GTP + Reduced thioredoxin => dGTP + Water + Oxidized thioredoxin  (cytosol)
   Genes: 0000000.0.peg.3705

Genes: 537006.5.peg.2463, 0000000.0.peg.1911, 0000000.0.peg.1947, 0000000.0.peg.3453, 0000000.0.peg.378, 0000000.0.peg.1521, 0000000.0.peg.3347, 0000000.0.peg.2226, 0000000.0.peg.2290, 0000000.0.peg.3468, 0000000.0.peg.367, 0000000.0.peg.1938, 0000000.0.peg.2464, 0000000.0.peg.1029, 0000000.0.peg.2360, 537006.5.peg.2360, 0000000.0.peg.2228, 0000000.0.peg.107, 0000000.0.peg.208, 0000000.0.peg.3705, 0000000.0.peg.3338, 537006.5.peg.214, 0000000.0.peg.912, 0000000.0.peg.2397

Subsystem: Nucleotide Salvage Pathway